Nicotinate and nicotinamide metabolism in Clostridioides difficile 630
Subsystem of Clostridium difficile 630 (csbl/Jenior_CdifficileGENRE_2021), a genome-scale metabolic model of Clostridioides difficile 630. It holds 15 reactions and 13 genes.
The model file names no subsystems; reactions are grouped by the subsystem or pathway that their identifiers have in BiGG, VMH, KEGG or MetaCyc, so a group may be only a fragment of its pathway.

- Glycerone-phosphate + Iminoaspartate => 2 H2O + Phosphate + Quinolinate in the cytosol. glycerone phosphate:iminosuccinate alkyltransferase (cyclizing) (EC 2.5.1.72), encoded by 272563.8.peg.2489.
- H+ + PRPP + Quinolinate => CO2 + PPi + Nicotinate ribonucleotide in the cytosol. Nicotinate-nucleotide:pyrophosphate phosphoribosyltransferase (carboxylating) (EC 2.4.2.19), encoded by 272563.8.peg.2487 or 272563.8.peg.2447.
- H2O + Nicotinate ribonucleotide => Phosphate + Nicotinate D-ribonucleoside in the cytosol. Nicotinate D-ribonucleotide phosphohydrolase (EC 3.1.3.5), encoded by 272563.8.peg.2660.
- Phosphate + Nicotinate D-ribonucleoside <=> H+ + Niacin + Ribose 1-phosphate in the cytosol. Nicotinate D-ribonucleoside:orthophosphate ribosyltransferase (EC 2.4.2.1), encoded by 272563.8.peg.1283.
- PPi + Nicotinate ribonucleotide <=> PRPP + Niacin in the cytosol. Nicotinate D-ribonucleotide:diphosphate phosphoribosyltransferase (EC 2.4.2.11), encoded by 272563.8.peg.3711.
- Phosphate + N-Ribosylnicotinamide <=> H+ + Nicotinamide + Ribose 1-phosphate in the cytosol. N-Ribosylnicotinamide:orthophosphate ribosyltransferase (EC 2.4.2.1), encoded by 272563.8.peg.1283 or 272563.8.peg.1283.
- H2O + Nicotinamide => NH3 + Niacin in the cytosol. Nicotinamide amidohydrolase (EC 3.5.1.19, 3.5.1.4), encoded by 272563.8.peg.1472.
- ATP + Nicotinate ribonucleotide => PPi + Deamido-NAD in the cytosol. ATP:nicotinamide-nucleotide adenylyltransferase (EC 2.7.7.1, 2.7.7.18), encoded by 272563.8.peg.2647 or 272563.8.peg.2906 or 272563.8.peg.2647.
- ATP + NH3 + Deamido-NAD => NAD + PPi + AMP + 2 H+ in the cytosol. deamido-NAD+:ammonia ligase (AMP-forming) (EC 6.3.1.5, 6.3.5.1), encoded by 272563.8.peg.831.
- H2O + Nicotinamide ribonucleotide <=> NH3 + Nicotinate ribonucleotide in the cytosol. Nicotinamide-D-ribonucleotide amidohydrolase (EC 3.5.1.42), no gene assigned.
- ATP + NAD => NADP + ADP + H+ in the cytosol. ATP:NAD+ 2'-phosphotransferase (EC 2.7.1.23), encoded by 272563.8.peg.1101.
- H2O + 2,6-Dihydroxypseudooxynicotine <=> H+ + 2,6-Dihydroxypyridine + 4-Methylaminobutyrate in the cytosol. 2,6-dihydroxypseudooxynicotinehydrolase (EC 3.7.1.-, 3.7.1.19), encoded by 272563.8.peg.3588.
- H2O + Nicotinamide ribonucleotide => Phosphate + N-Ribosylnicotinamide in the cytosol. Nicotinamide ribonucleotide phosphohydrolase (EC 3.1.3.5), encoded by 272563.8.peg.2660.
- ATP + N-Ribosylnicotinamide => ADP + H+ + Nicotinamide ribonucleotide in the cytosol. ATP:N-ribosylnicotinamide 5'-phosphotransferase (EC 2.7.1.22), encoded by 272563.8.peg.1382.
- ATP + Nicotinamide ribonucleotide => NAD + PPi in the cytosol. ATP:nicotinamide-nucleotide adenylyltransferase (EC 2.7.7.1, 2.7.7.18), encoded by 272563.8.peg.2906 or 272563.8.peg.2647.